Pathway: Metabolic pathways - Castor canadensis (American beaver) (part 2 of 15)
KEGG pathway ccan01100
Organism: Castor canadensis (American beaver) (Eukaryotes > Animals > Mammals > Rodents)
Genes are placed on KEGG's reference pathway by orthology. The organism may not use every step.

## N-glycan precursor biosynthesis (module M00055, complete in this genome)
2. N-Acetyl-D-glucosaminyldiphosphodolichol <=> N,N'-Chitobiosyldiphosphodolichol. UDP-N-acetyl-D-glucosamine + N-Acetyl-D-glucosaminyldiphosphodolichol <=> UDP + N,N'-Chitobiosyldiphosphodolichol (R05970, EC 2.4.1.141). Catalysed by beta-1,4-N-acetylglucosaminyltransferase: Alg13 (109699129); beta-1,4-N-acetylglucosaminyltransferase: Alg14 (109686566).
3. N,N'-Chitobiosyldiphosphodolichol <=> (GlcNAc)2 (Man)1 (PP-Dol)1. GDP-D-mannose + N,N'-Chitobiosyldiphosphodolichol <=> GDP + G00003 (R05972, EC 2.4.1.142). Catalysed by beta-1,4-mannosyltransferase: Alg1 (109698326).
4. (GlcNAc)2 (Man)1 (PP-Dol)1 <=> (GlcNAc)2 (Man)2 (PP-Dol)1. GDP-D-mannose + G00003 <=> GDP + G00004 (R05973, EC 2.4.1.132). Catalysed by alpha-1,3/alpha-1,6-mannosyltransferase: Alg2 (109691420).
5. (GlcNAc)2 (Man)2 (PP-Dol)1 <=> (GlcNAc)2 (Man)3 (PP-Dol)1. GDP-D-mannose + G00004 <=> GDP + G00005 (R06238, EC 2.4.1.257). Catalysed by alpha-1,3/alpha-1,6-mannosyltransferase: Alg2.
6. (GlcNAc)2 (Man)3 (PP-Dol)1 <=> (GlcNAc)2 (Man)4 (PP-Dol)1. G00005 + GDP-D-mannose <=> G10526 + GDP (R06127, EC 2.4.1.131). Catalysed by alpha-1,2-mannosyltransferase: Alg11 (109676480).
7. (GlcNAc)2 (Man)4 (PP-Dol)1 <=> (GlcNAc)2 (Man)5 (PP-Dol)1. G10526 + GDP-D-mannose <=> G00006 + GDP (R06128, EC 2.4.1.131). Catalysed by alpha-1,2-mannosyltransferase: Alg11.
8. (GlcNAc)2 (Man)5 (PP-Dol)1 <=> (GlcNAc)2 (Man)6 (PP-Dol)1. Dolichyl phosphate D-mannose + G00006 <=> Dolichyl phosphate + G10595 (R06258, EC 2.4.1.258). Catalysed by alpha-1,3-mannosyltransferase: Alg3 (109694096).
9. (GlcNAc)2 (Man)6 (PP-Dol)1 <=> (GlcNAc)2 (Man)7 (PP-Dol)1. Dolichyl phosphate D-mannose + G10595 <=> Dolichyl phosphate + G10596 (R06259, EC 2.4.1.259). Catalysed by alpha-1,2-mannosyltransferase: Alg9 (109687768).
10. (GlcNAc)2 (Man)7 (PP-Dol)1 <=> (GlcNAc)2 (Man)8 (PP-Dol)1. Dolichyl phosphate D-mannose + G10596 <=> Dolichyl phosphate + G10597 (R06260, EC 2.4.1.260). Catalysed by alpha-1,6-mannosyltransferase: Alg12 (109697709).
11. (GlcNAc)2 (Man)8 (PP-Dol)1 <=> (GlcNAc)2 (Man)9 (PP-Dol)1. Dolichyl phosphate D-mannose + G10597 <=> Dolichyl phosphate + G00007 (R06261, EC 2.4.1.261). Catalysed by alpha-1,2-mannosyltransferase: Alg9.
12. From the substrate of step 1: Dolichyl phosphate <=> Dolichyl beta-D-glucosyl phosphate. UDP-glucose + Dolichyl phosphate <=> UDP + Dolichyl beta-D-glucosyl phosphate (R01005, EC 2.4.1.117). Catalysed by dolichyl-phosphate beta-glucosyltransferase: Alg5 (109699656).
13. Dolichyl beta-D-glucosyl phosphate + (GlcNAc)2 (Man)9 (PP-Dol)1 <=> (Glc)1 (GlcNAc)2 (Man)9 (PP-Dol)1. Dolichyl D-glucosyl phosphate + G00007 <=> Dolichyl phosphate + G10598 (R06262, EC 2.4.1.267). Catalysed by alpha-1,3-glucosyltransferase: Alg6 (109681972).
14. (Glc)1 (GlcNAc)2 (Man)9 (PP-Dol)1 <=> (Glc)2 (GlcNAc)2 (Man)9 (PP-Dol)1. Dolichyl D-glucosyl phosphate + G10598 <=> Dolichyl phosphate + G10599 (R06263, EC 2.4.1.265). Catalysed by alpha-1,3-glucosyltransferase: Alg8 (109683794).
15. (Glc)2 (GlcNAc)2 (Man)9 (PP-Dol)1 <=> (Glc)3 (GlcNAc)2 (Man)9 (PP-Dol)1. Dolichyl D-glucosyl phosphate + G10599 <=> Dolichyl phosphate + G00008 (R06264, EC 2.4.1.256). Catalysed by alpha-1,2-glucosyltransferase: 109698292.

## Citrate cycle (TCA cycle, Krebs cycle) (module M00009, complete in this genome)
1. Acetyl-CoA + Oxaloacetate <=> Citrate. Citrate + CoA <=> Acetyl-CoA + H2O + Oxaloacetate (R00351, EC 2.3.3.1). Catalysed by citrate synthase: Cs (109686125).
2. Citrate <=> Isocitrate. Citrate <=> cis-Aconitate + H2O (R01325, EC 4.2.1.3). Catalysed by aconitate hydratase: Aco1 (109683802), Aco2 (109689351). Then: Isocitrate <=> cis-Aconitate + H2O (R01900, EC 4.2.1.3). Catalysed by aconitate hydratase: Aco1, Aco2. Alternatively: Citrate <=> Isocitrate (R01324, EC 4.2.1.3). Catalysed by aconitate hydratase: Aco1, Aco2.
3. Isocitrate <=> 2-Oxoglutarate. Isocitrate + NADP+ <=> Oxalosuccinate + NADPH + H+ (R01899, EC 1.1.1.42). Catalysed by isocitrate dehydrogenase: Idh2 (109695068), Idh1 (109698567). Then: Oxalosuccinate <=> 2-Oxoglutarate + CO2 (R00268, EC 1.1.1.42). Catalysed by isocitrate dehydrogenase: Idh2, Idh1. Alternatively: Isocitrate + NADP+ <=> 2-Oxoglutarate + CO2 + NADPH + H+ (R00267, EC 1.1.1.42). Catalysed by isocitrate dehydrogenase: Idh2, Idh1. Alternatively: Isocitrate + NAD+ <=> 2-Oxoglutarate + CO2 + NADH + H+ (R00709, EC 1.1.1.41). Catalysed by isocitrate dehydrogenase (NAD+): 109674406, Idh3a (109682388), Idh3b (109692900), Idh3g (109698474).
4. 2-Oxoglutarate + Enzyme N6-(lipoyl)lysine => [Dihydrolipoyllysine-residue succinyltransferase] S-succinyldihydrolipoyllysine. 2-Oxoglutarate + Thiamin diphosphate <=> 3-Carboxy-1-hydroxypropyl-ThPP + CO2 (R00621, EC 1.2.4.2). Catalysed by 2-oxoglutarate dehydrogenase E1 component: Ogdhl (109683984), Ogdh (109686595). Then: 3-Carboxy-1-hydroxypropyl-ThPP + Enzyme N6-(lipoyl)lysine <=> [Dihydrolipoyllysine-residue succinyltransferase] S-succinyldihydrolipoyllysine + Thiamin diphosphate (R03316, EC 1.2.4.2). Catalysed by 2-oxoglutarate dehydrogenase E1 component: Ogdhl, Ogdh. Alternatively: 2-Oxoglutarate + Enzyme N6-(lipoyl)lysine <=> [Dihydrolipoyllysine-residue succinyltransferase] S-succinyldihydrolipoyllysine + CO2 (R01700, EC 1.2.4.2). Catalysed by 2-oxoglutarate dehydrogenase E1 component: Ogdhl, Ogdh.
5. [Dihydrolipoyllysine-residue succinyltransferase] S-succinyldihydrolipoyllysine => Succinyl-CoA + Enzyme N6-(dihydrolipoyl)lysine. Succinyl-CoA + Enzyme N6-(dihydrolipoyl)lysine <=> CoA + [Dihydrolipoyllysine-residue succinyltransferase] S-succinyldihydrolipoyllysine (R02570, EC 2.3.1.61). Catalysed by 2-oxoglutarate dehydrogenase E2 component (dihydrolipoamide succinyltransferase): Dlst (109693995).
6. Enzyme N6-(dihydrolipoyl)lysine <=> Enzyme N6-(lipoyl)lysine. Enzyme N6-(dihydrolipoyl)lysine + NAD+ <=> Enzyme N6-(lipoyl)lysine + NADH + H+ (R07618, EC 1.8.1.4). Catalysed by dihydrolipoyl dehydrogenase: Dld (109690110).
7. Succinyl-CoA <=> Succinate. GTP + Succinate + CoA <=> GDP + Orthophosphate + Succinyl-CoA (R00432, EC 6.2.1.4). Catalysed by succinyl-CoA synthetase alpha subunit: Suclg1 (109696498); succinyl-CoA synthetase beta subunit: Sucla2 (109691091), Suclg2 (109700231). Alternatively: ITP + Succinate + CoA <=> IDP + Orthophosphate + Succinyl-CoA (R00727, EC 6.2.1.4). Catalysed by succinyl-CoA synthetase alpha subunit: Suclg1; succinyl-CoA synthetase beta subunit: Sucla2, Suclg2.
8. Succinate <=> Fumarate. Quinone + Succinate <=> Hydroquinone + Fumarate (R02164, EC 1.3.5.1). Catalysed by succinate dehydrogenase (ubiquinone) flavoprotein subunit: Sdha (109693457); succinate dehydrogenase (ubiquinone) iron-sulfur subunit: Sdhb (109689825); succinate dehydrogenase (ubiquinone) cytochrome b560 subunit: Sdhc (109690415); succinate dehydrogenase (ubiquinone) membrane anchor subunit: Sdhd (109699440).
9. Fumarate <=> (S)-Malate. (S)-Malate <=> Fumarate + H2O (R01082, EC 4.2.1.2). Catalysed by fumarate hydratase, class II: Fh (109693425).
10. (S)-Malate <=> Oxaloacetate. (S)-Malate + NAD+ <=> Oxaloacetate + NADH + H+ (R00342, EC 1.1.1.37). Catalysed by malate dehydrogenase: Mdh1 (109685017), Mdh1 (109701612); malate dehydrogenase: Mdh2 (109700987).

## Pentose phosphate pathway (Pentose phosphate cycle) (module M00004, complete in this genome)
1. beta-D-Glucose 6-phosphate <=> D-Glucono-1,5-lactone 6-phosphate. beta-D-Glucose 6-phosphate + NADP+ <=> D-Glucono-1,5-lactone 6-phosphate + NADPH + H+ (R02736, EC 1.1.1.363, 1.1.1.49). Catalysed by glucose-6-phosphate 1-dehydrogenase: G6pd (109691918); hexose-6-phosphate dehydrogenase: H6pd (109682341). Alternatively: beta-D-Glucose 6-phosphate + NAD+ <=> D-Glucono-1,5-lactone 6-phosphate + NADH + H+ (R10907, EC 1.1.1.363). Catalysed by glucose-6-phosphate 1-dehydrogenase: G6pd.
2. D-Glucono-1,5-lactone 6-phosphate <=> 6-Phospho-D-gluconate. D-Glucono-1,5-lactone 6-phosphate + H2O <=> 6-Phospho-D-gluconate (R02035, EC 3.1.1.31). Catalysed by 6-phosphogluconolactonase: Pgls (109698600); hexose-6-phosphate dehydrogenase: H6pd.
3. 6-Phospho-D-gluconate <=> D-Ribulose 5-phosphate. 6-Phospho-D-gluconate + NADP+ <=> D-Ribulose 5-phosphate + CO2 + NADPH + H+ (R01528, EC 1.1.1.44). Catalysed by 6-phosphogluconate dehydrogenase: Pgd (109700794). Alternatively: 6-Phospho-D-gluconate + NAD+ <=> D-Ribulose 5-phosphate + CO2 + NADH + H+ (R10221, EC 1.1.1.343). Catalysed by 6-phosphogluconate dehydrogenase: Pgd.
4. D-Ribulose 5-phosphate <=> D-Xylulose 5-phosphate (R01529, EC 5.1.3.1). Catalysed by ribulose-phosphate 3-epimerase: Rpe (109691996).
5. From the product of step 3: D-Ribulose 5-phosphate <=> D-Ribose 5-phosphate. D-Ribose 5-phosphate <=> D-Ribulose 5-phosphate (R01056, EC 5.3.1.6). Catalysed by ribose 5-phosphate isomerase A: Rpia (109699243).
6. D-Ribose 5-phosphate + D-Xylulose 5-phosphate <=> Sedoheptulose 7-phosphate + D-Glyceraldehyde 3-phosphate. Sedoheptulose 7-phosphate + D-Glyceraldehyde 3-phosphate <=> D-Ribose 5-phosphate + D-Xylulose 5-phosphate (R01641, EC 2.2.1.1). Catalysed by transketolase: Tkt (109693717), Tktl2 (109696516).
7. Sedoheptulose 7-phosphate + D-Glyceraldehyde 3-phosphate <=> D-Erythrose 4-phosphate + D-Fructose 6-phosphate (R08575, EC 2.2.1.2). Catalysed by transaldolase: Taldo1 (109698309).
8. D-Erythrose 4-phosphate + D-Xylulose 5-phosphate <=> D-Fructose 6-phosphate + D-Glyceraldehyde 3-phosphate. D-Fructose 6-phosphate + D-Glyceraldehyde 3-phosphate <=> D-Erythrose 4-phosphate + D-Xylulose 5-phosphate (R01067, EC 2.2.1.1). Catalysed by transketolase: Tkt, Tktl2.
9. D-Fructose 6-phosphate <=> alpha-D-Glucose 6-phosphate. alpha-D-Glucose 6-phosphate <=> D-Fructose 6-phosphate (R13199, EC 5.3.1.9). Catalysed by glucose-6-phosphate isomerase: Gpi (109697020).
10. alpha-D-Glucose 6-phosphate <=> beta-D-Glucose 6-phosphate (R02739, EC 5.3.1.9). Catalysed by glucose-6-phosphate isomerase: Gpi.

## Glycolysis (Embden-Meyerhof pathway), glucose => pyruvate (module M00001, complete in this genome)
1. alpha-D-Glucose <=> alpha-D-Glucose 6-phosphate. ATP + alpha-D-Glucose <=> ADP + alpha-D-Glucose 6-phosphate (R01786, EC 2.7.1.1, 2.7.1.2). Catalysed by hexokinase: Hkdc1 (109684938), Hk1 (109685239), Hk3 (109685772), Hk2 (109697922); glucokinase: Gck (109685901). Alternatively: alpha-D-Glucose + ADP <=> alpha-D-Glucose 6-phosphate + AMP (R09085, EC 2.7.1.147). Catalysed by ADP-dependent glucokinase: Adpgk (109687654).
2. alpha-D-Glucose 6-phosphate <=> D-Fructose 6-phosphate. Reaction R13199 (Gpi), as in step 9 of module M00004.
3. D-Fructose 6-phosphate <=> D-Fructose 1,6-bisphosphate. ATP + D-Fructose 6-phosphate <=> ADP + D-Fructose 1,6-bisphosphate (R00756, EC 2.7.1.11). Catalysed by 6-phosphofructokinase 1: Pfkp (109684798), Pfkl (109689137), Pfkm (109691605).
4. D-Fructose 1,6-bisphosphate <=> Glycerone phosphate + D-Glyceraldehyde 3-phosphate (R01068, EC 4.1.2.13). Catalysed by fructose-bisphosphate aldolase, class I: Aldoa (109683233), Aldoc (109685869), Aldob (109696255).
5. Glycerone phosphate <=> D-Glyceraldehyde 3-phosphate. D-Glyceraldehyde 3-phosphate <=> Glycerone phosphate (R01015, EC 5.3.1.1). Catalysed by triosephosphate isomerase (TIM): Tpi1 (109682811).
6. D-Glyceraldehyde 3-phosphate <=> 3-Phospho-D-glyceroyl phosphate. D-Glyceraldehyde 3-phosphate + Orthophosphate + NAD+ <=> 3-Phospho-D-glyceroyl phosphate + NADH + H+ (R01061, EC 1.2.1.12). Catalysed by glyceraldehyde 3-phosphate dehydrogenase (phosphorylating): Gapdh (109682800); glyceraldehyde-3-phosphate dehydrogenase (phosphorylating), spermatogenic: Gapdhs (109689591).
7. 3-Phospho-D-glyceroyl phosphate <=> 3-Phospho-D-glycerate. ATP + 3-Phospho-D-glycerate <=> ADP + 3-Phospho-D-glyceroyl phosphate (R01512, EC 2.7.2.3). Catalysed by phosphoglycerate kinase: 109690985, 109690989, 109690990.
8. 3-Phospho-D-glycerate <=> 2-Phospho-D-glycerate. 2-Phospho-D-glycerate <=> 3-Phospho-D-glycerate (R01518, EC 5.4.2.11). Catalysed by 2,3-bisphosphoglycerate-dependent phosphoglycerate mutase: Pgam2 (109685916), Pgam1 (109695299); bisphosphoglycerate/phosphoglycerate mutase: Bpgm (109688796).
9. 2-Phospho-D-glycerate <=> Phosphoenolpyruvate. 2-Phospho-D-glycerate <=> Phosphoenolpyruvate + H2O (R00658, EC 4.2.1.11). Catalysed by enolase 1/2/3: Eno1 (109682336), Eno2 (109682775), Eno3 (109684740); enolase 4: Eno4 (109677039).
10. Phosphoenolpyruvate <=> Pyruvate. ATP + Pyruvate <=> ADP + Phosphoenolpyruvate (R00200, EC 2.7.1.40). Catalysed by pyruvate kinase: Pkm (109698004); pyruvate kinase isozymes R/L: Pklr (109687970).

## O-glycan biosynthesis, mannose type (core M3) (module M00872, complete in this genome)
1. Dolichyl phosphate D-mannose + [Protein]-L-serine <=> (Man)1 (Ser/Thr)1. Dolichyl phosphate D-mannose + [Protein]-L-serine <=> Dolichyl phosphate + G13027 (R07620, EC 2.4.1.109). Catalysed by dolichyl-phosphate-mannose-protein mannosyltransferase: Pomt1 (109691897), Pomt2 (109697387).
2. (Man)1 (Ser/Thr)1 <=> (GlcNAc)1 (Man)1 (Ser/Thr)1. UDP-N-acetyl-D-glucosamine + G13027 <=> UDP + G13087 (R11407, EC 2.4.1.312). Catalysed by protein O-mannose beta-1,4-N-acetylglucosaminyltransferase: Pomgnt2 (109695103).
3. (GlcNAc)1 (Man)1 (Ser/Thr)1 <=> O-mannose core M3. G13087 + UDP-N-acetyl-D-galactosamine <=> O-mannose core M3 + UDP (R12292, EC 2.4.1.313). Catalysed by beta-1,3-N-acetylgalactosaminyltransferase 2: B3galnt2 (109692618).
4. O-mannose core M3 <=> Phospho-core M3. O-mannose core M3 + ATP <=> Phospho-core M3 + ADP (R12293, EC 2.7.1.183). Catalysed by glycoprotein-mannosyl O6-kinase: Pomk (109699825).
5. New starting compound: CTP + D-Ribitol 5-phosphate <=> CDP-ribitol. CTP + D-Ribitol 5-phosphate <=> Diphosphate + CDP-ribitol (R02921, EC 2.7.7.40). Catalysed by D-ribitol-5-phosphate cytidylyltransferase: 109702191, Crppa (109702202).
6. CDP-ribitol + Phospho-core M3 <=> (GalNAc)1 (GlcNAc)1 (Man)1 (Rib-ol)1 (P)2 (Ser/Thr)1. Phospho-core M3 + CDP-ribitol <=> G13093 + CMP (R12294, EC 2.7.8.-). Catalysed by fukutin: Fktn (109683160).
7. (GalNAc)1 (GlcNAc)1 (Man)1 (Rib-ol)1 (P)2 (Ser/Thr)1 <=> (GalNAc)1 (GlcNAc)1 (Man)1 (Rib-ol)2 (P)3 (Ser/Thr)1. G13093 + CDP-ribitol <=> G13094 + CMP (R12295, EC 2.7.8.-). Catalysed by fukutin-related protein: Fkrp (109691207).
8. (GalNAc)1 (GlcNAc)1 (Man)1 (Rib-ol)2 (P)3 (Ser/Thr)1 <=> (GalNAc)1 (GlcNAc)1 (Man)1 (Rib-ol)2 (Xyl)1 (P)3 (Ser/Thr)1. UDP-D-xylose + G13094 <=> UDP + G13095 (R12244, EC 2.4.2.61). Catalysed by alpha-dystroglycan beta1,4-xylosyltransferase: Rxylt1 (109688718).
9. (GalNAc)1 (GlcNAc)1 (Man)1 (Rib-ol)2 (Xyl)1 (P)3 (Ser/Thr)1 <=> (GalNAc)1 (GlcA)1 (GlcNAc)1 (Man)1 (Rib-ol)2 (Xyl)1 (P)3 (Ser/Thr)1. G13095 + UDP-D-glucuronate <=> G13096 + UDP (R12296, EC 2.4.1.-). Catalysed by beta-1,4-glucuronyltransferase 1: B4gat1 (109687072).
10. (GalNAc)1 (GlcA)1 (GlcNAc)1 (Man)1 (Rib-ol)2 (Xyl)1 (P)3 (Ser/Thr)1 <=> (GalNAc)1 (GlcA)1 (GlcNAc)1 (Man)1 (Rib-ol)2 (Xyl)2 (P)3 (Ser/Thr)1. G13096 + UDP-D-xylose <=> G13097 + UDP (R12297, EC 2.4.2.-). Catalysed by glycosyltransferase-like protein LARGE: Large1 (109689707), Large2 (109692001).
11. (GalNAc)1 (GlcA)1 (GlcNAc)1 (Man)1 (Rib-ol)2 (Xyl)2 (P)3 (Ser/Thr)1 <=> (GalNAc)1 (GlcA)2 (GlcNAc)1 (Man)1 (Rib-ol)2 (Xyl)2 (P)3 (Ser/Thr)1. G13097 + UDP-D-glucuronate <=> G13098 + UDP (R12298, EC 2.4.1.-). Catalysed by glycosyltransferase-like protein LARGE: Large1, Large2.

## Lysine degradation, lysine => saccharopine => acetoacetyl-CoA (module M00032, complete in this genome)
1. L-Lysine <=> N6-(L-1,3-Dicarboxypropyl)-L-lysine. N6-(L-1,3-Dicarboxypropyl)-L-lysine + NADP+ + H2O <=> L-Lysine + 2-Oxoglutarate + NADPH + H+ (R00716, EC 1.5.1.8). Catalysed by alpha-aminoadipic semialdehyde synthase: Aass (109685533).
2. N6-(L-1,3-Dicarboxypropyl)-L-lysine <=> L-2-Aminoadipate 6-semialdehyde. N6-(L-1,3-Dicarboxypropyl)-L-lysine + NAD+ + H2O <=> L-Glutamate + L-2-Aminoadipate 6-semialdehyde + NADH + H+ (R02313, EC 1.5.1.9). Catalysed by alpha-aminoadipic semialdehyde synthase: Aass.
3. L-2-Aminoadipate 6-semialdehyde <=> L-2-Aminoadipate. L-2-Aminoadipate 6-semialdehyde + NAD+ + H2O <=> L-2-Aminoadipate + NADH + H+ (R03102, EC 1.2.1.31). Catalysed by aldehyde dehydrogenase family 7 member A1: Aldh7a1 (109699996). Alternatively: L-2-Aminoadipate 6-semialdehyde + NADP+ + H2O <=> L-2-Aminoadipate + NADPH + H+ (R03103, EC 1.2.1.31). Catalysed by aldehyde dehydrogenase family 7 member A1: Aldh7a1.
4. L-2-Aminoadipate <=> 2-Oxoadipate. L-2-Aminoadipate + 2-Oxoglutarate <=> 2-Oxoadipate + L-Glutamate (R01939, EC 2.6.1.39). Catalysed by kynurenine/2-aminoadipate aminotransferase: Aadat (109677660).
5. 2-Oxoadipate + Enzyme N6-(lipoyl)lysine => [Dihydrolipoyllysine-residue succinyltransferase] S-glutaryldihydrolipoyllysine. 2-Oxoadipate + Enzyme N6-(lipoyl)lysine <=> [Dihydrolipoyllysine-residue succinyltransferase] S-glutaryldihydrolipoyllysine + CO2 (R01940, EC 1.2.4.-). Catalysed by 2-oxoadipate dehydrogenase E1 component: Dhtkd1 (109682443). Alternatively: 2-Oxoadipate + Thiamin diphosphate <=> 4-Carboxy-1-hydroxybutyryl-ThPP + CO2 (R13166, EC 1.2.4.-). Catalysed by 2-oxoadipate dehydrogenase E1 component: Dhtkd1. Then: 4-Carboxy-1-hydroxybutyryl-ThPP + Enzyme N6-(lipoyl)lysine <=> [Dihydrolipoyllysine-residue succinyltransferase] S-glutaryldihydrolipoyllysine + Thiamin diphosphate (R13167, EC 1.2.4.-). Catalysed by 2-oxoadipate dehydrogenase E1 component: Dhtkd1.
6. [Dihydrolipoyllysine-residue succinyltransferase] S-glutaryldihydrolipoyllysine => Glutaryl-CoA. Glutaryl-CoA + Enzyme N6-(dihydrolipoyl)lysine <=> CoA + [Dihydrolipoyllysine-residue succinyltransferase] S-glutaryldihydrolipoyllysine (R02571, EC 2.3.1.61). Catalysed by 2-oxoglutarate dehydrogenase E2 component (dihydrolipoamide succinyltransferase): Dlst.
  Alternative to steps 5-6: 2-Oxoadipate <=> Glutaryl-CoA. 2-Oxoadipate + CoA + NAD+ <=> Glutaryl-CoA + CO2 + NADH + H+ (R01933, EC 1.2.1.-). Catalysed by dihydrolipoyl dehydrogenase: Dld; 2-oxoglutarate dehydrogenase E2 component (dihydrolipoamide succinyltransferase): Dlst; 2-oxoadipate dehydrogenase E1 component: Dhtkd1.
7. New starting compound: Enzyme N6-(dihydrolipoyl)lysine <=> Enzyme N6-(lipoyl)lysine. Reaction R07618 (Dld), as in step 6 of module M00009.
8. From the product of step 6: Glutaryl-CoA <=> Crotonoyl-CoA. Glutaryl-CoA + Electron-transferring flavoprotein <=> Crotonoyl-CoA + Reduced electron-transferring flavoprotein + CO2 (R02488, EC 1.3.8.6). Catalysed by glutaryl-CoA dehydrogenase: Gcdh (109681281).
9. Crotonoyl-CoA <=> (S)-3-Hydroxybutanoyl-CoA. Reaction R03026 (Echs1, 109695163, Hadha), as in step 26 of module M00087.
10. (S)-3-Hydroxybutanoyl-CoA <=> Acetoacetyl-CoA. Reaction R01975 (Hadh, 109695163), as in step 27 of module M00087.

## Methionine salvage pathway (module M00034, complete in this genome)
1. L-Methionine <=> S-Adenosyl-L-methionine. Orthophosphate + Diphosphate + S-Adenosyl-L-methionine <=> ATP + L-Methionine + H2O (R00177, EC 2.5.1.6). Catalysed by S-adenosylmethionine synthetase: Mat1a (109678069), Mat2a (109686178), Mat2b (109699090).
2. S-Adenosyl-L-methionine <=> S-Adenosylmethioninamine. S-Adenosyl-L-methionine + H+ <=> S-Adenosylmethioninamine + CO2 (R00178, EC 4.1.1.50). Catalysed by S-adenosylmethionine decarboxylase: 109675408, Amd1 (109689951).
3. S-Adenosylmethioninamine <=> 5'-Methylthioadenosine. S-Adenosylmethioninamine + Putrescine <=> 5'-Methylthioadenosine + Spermidine (R01920, EC 2.5.1.16). Catalysed by spermidine synthase: Srm (109689660).
4. 5'-Methylthioadenosine <=> 5-Methylthio-D-ribose. Reaction R01401. No gene is listed for this step.
5. 5-Methylthio-D-ribose <=> S-Methyl-5-thio-D-ribose 1-phosphate. Reaction R04143. No gene is listed for this step.
  Alternative to steps 4-5: 5'-Methylthioadenosine <=> S-Methyl-5-thio-D-ribose 1-phosphate. 5'-Methylthioadenosine + Orthophosphate <=> Adenine + S-Methyl-5-thio-D-ribose 1-phosphate (R01402, EC 2.4.2.28). Catalysed by 5'-methylthioadenosine phosphorylase: Mtap (109701108); purine-nucleoside/S-methyl-5'-thioadenosine phosphorylase / adenosine deaminase: Lacc1 (109698411).
6. S-Methyl-5-thio-D-ribose 1-phosphate <=> S-Methyl-5-thio-D-ribulose 1-phosphate (R04420, EC 5.3.1.23). Catalysed by methylthioribose-1-phosphate isomerase: Mri1 (109681263).
7. S-Methyl-5-thio-D-ribulose 1-phosphate <=> 2,3-Diketo-5-methylthiopentyl-1-phosphate. S-Methyl-5-thio-D-ribulose 1-phosphate <=> 2,3-Diketo-5-methylthiopentyl-1-phosphate + H2O (R07392, EC 4.2.1.109). Catalysed by methylthioribulose-1-phosphate dehydratase: Apip (109699233).
8. 2,3-Diketo-5-methylthiopentyl-1-phosphate <=> 2-Hydroxy-3-keto-5-methylthiopentenyl-1-phosphate. Reaction R07393. No gene is listed for this step.
9. 2-Hydroxy-3-keto-5-methylthiopentenyl-1-phosphate <=> 1,2-Dihydroxy-5-(methylthio)pent-1-en-3-one. Reaction R07394. No gene is listed for this step.
  Alternative to steps 8-9: 2,3-Diketo-5-methylthiopentyl-1-phosphate <=> 1,2-Dihydroxy-5-(methylthio)pent-1-en-3-one. 2,3-Diketo-5-methylthiopentyl-1-phosphate + H2O <=> 1,2-Dihydroxy-5-(methylthio)pent-1-en-3-one + Orthophosphate (R07395, EC 3.1.3.77). Catalysed by enolase-phosphatase E1: Enoph1 (109698152).
10. 1,2-Dihydroxy-5-(methylthio)pent-1-en-3-one <=> 4-Methylthio-2-oxobutanoic acid. 1,2-Dihydroxy-5-(methylthio)pent-1-en-3-one + Oxygen <=> 4-Methylthio-2-oxobutanoic acid + Formate (R07364, EC 1.13.11.54). Catalysed by 1,2-dihydroxy-3-keto-5-methylthiopentene dioxygenase: Adi1 (109681863).
11. 4-Methylthio-2-oxobutanoic acid <=> L-Methionine. 4-Methylthio-2-oxobutanoic acid + L-Glutamate <=> L-Methionine + 2-Oxoglutarate (R07396, EC 2.6.1.5). Catalysed by tyrosine aminotransferase: Tat (109694288).

## Leucine degradation, leucine => acetoacetate + acetyl-CoA (module M00036, complete in this genome)
1. L-Leucine <=> 4-Methyl-2-oxopentanoate. L-Leucine + 2-Oxoglutarate <=> 4-Methyl-2-oxopentanoate + L-Glutamate (R01090, EC 2.6.1.42). Catalysed by branched-chain amino acid aminotransferase: Bcat1 (109676997), Bcat2 (109682702).
2. 4-Methyl-2-oxopentanoate + Enzyme N6-(lipoyl)lysine => [Dihydrolipoyllysine-residue (2-methylpropanoyl)transferase] S-(3-methylbutanoyl)dihydrolipoyllysine. 4-Methyl-2-oxopentanoate + Thiamin diphosphate <=> 3-Methyl-1-hydroxybutyl-ThPP + CO2 (R07601, EC 1.2.4.4). Catalysed by 2-oxoisovalerate dehydrogenase E1 component subunit alpha: 109685635, Bckdha (109696613); 2-oxoisovalerate dehydrogenase E1 component subunit beta: Bckdhb (109698015). Then: 3-Methyl-1-hydroxybutyl-ThPP + Enzyme N6-(lipoyl)lysine <=> [Dihydrolipoyllysine-residue (2-methylpropanoyl)transferase] S-(3-methylbutanoyl)dihydrolipoyllysine + Thiamin diphosphate (R07602, EC 1.2.4.4). Catalysed by 2-oxoisovalerate dehydrogenase E1 component subunit alpha: 109685635, Bckdha; 2-oxoisovalerate dehydrogenase E1 component subunit beta: Bckdhb.
3. [Dihydrolipoyllysine-residue (2-methylpropanoyl)transferase] S-(3-methylbutanoyl)dihydrolipoyllysine <=> 3-Methylbutanoyl-CoA + Enzyme N6-(dihydrolipoyl)lysine. 3-Methylbutanoyl-CoA + Enzyme N6-(dihydrolipoyl)lysine <=> CoA + [Dihydrolipoyllysine-residue (2-methylpropanoyl)transferase] S-(3-methylbutanoyl)dihydrolipoyllysine (R04097, EC 2.3.1.168). Catalysed by 2-oxoisovalerate dehydrogenase E2 component (dihydrolipoyl transacylase): Dbt (109688164).
4. Enzyme N6-(dihydrolipoyl)lysine <=> Enzyme N6-(lipoyl)lysine. Reaction R07618 (Dld), as in step 6 of module M00009.
5. From the product of step 3: 3-Methylbutanoyl-CoA <=> 3-Methylcrotonyl-CoA. 3-Methylbutanoyl-CoA + FAD <=> 3-Methylcrotonyl-CoA + FADH2 (R04095, EC 1.3.8.4, 1.3.8.7). Catalysed by acyl-CoA dehydrogenase: Acadm; isovaleryl-CoA dehydrogenase: Ivd (109700138).
6. 3-Methylcrotonyl-CoA <=> 3-Methylglutaconyl-CoA. ATP + 3-Methylcrotonyl-CoA + HCO3- <=> ADP + Orthophosphate + 3-Methylglutaconyl-CoA (R04138, EC 6.4.1.4). Catalysed by 3-methylcrotonyl-CoA carboxylase alpha subunit: Mccc1 (109690022); 3-methylcrotonyl-CoA carboxylase beta subunit: Mccc2 (109697428).
7. 3-Methylglutaconyl-CoA <=> (S)-3-Hydroxy-3-methylglutaryl-CoA. (S)-3-Hydroxy-3-methylglutaryl-CoA <=> 3-Methylglutaconyl-CoA + H2O (R02085, EC 4.2.1.18). Catalysed by methylglutaconyl-CoA hydratase: 109688111.
8. (S)-3-Hydroxy-3-methylglutaryl-CoA <=> Acetoacetate. (S)-3-Hydroxy-3-methylglutaryl-CoA <=> Acetyl-CoA + Acetoacetate (R01360, EC 4.1.3.4). Catalysed by hydroxymethylglutaryl-CoA lyase: Hmgcll1 (109677095), Hmgcl (109680771).

## GPI-anchor biosynthesis, core oligosaccharide (module M00065, complete in this genome)
1. 1-Phosphatidyl-D-myo-inositol <=> (GlcNAc)1 (Ino-P)1. UDP-N-acetyl-D-glucosamine + 1-Phosphatidyl-D-myo-inositol <=> UDP + G00143 (R05916, EC 2.4.1.198). Catalysed by phosphatidylinositol N-acetylglucosaminyltransferase subunit A: Piga (109684061); phosphatidylinositol N-acetylglucosaminyltransferase subunit H: Pigh (109694519); phosphatidylinositol N-acetylglucosaminyltransferase subunit C: Pigc (109701197); phosphatidylinositol N-acetylglucosaminyltransferase subunit Q: Pigq (109694548); phosphatidylinositol N-acetylglucosaminyltransferase subunit P: Pigp (109693417); dolichol phosphate-mannose biosynthesis regulatory protein: Dpm2 (109686772); phosphatidylinositol N-acetylglucosaminyltransferase subunit Y: 109677658, Pigy (109693279).
2. (GlcNAc)1 (Ino-P)1 <=> (GlcN)1 (Ino-P)1. G00143 + H2O <=> G00144 + Acetate (R05917, EC 3.5.1.89). Catalysed by N-acetylglucosaminylphosphatidylinositol deacetylase: Pigl (109692378).
3. (GlcN)1 (Ino-P)1 <=> (GlcN)1 (Ino(acyl)-P)1. G00144 + Palmitoyl-CoA <=> G00145 + CoA (R05918, EC 2.3.-.-). Catalysed by glucosaminylphosphatidylinositol acyltransferase: Pigw (109691239).
4. (GlcN)1 (Ino(acyl)-P)1 <=> (GlcN)1 (Ino(acyl)-P)1 (Man)1. Dolichyl phosphate D-mannose + G00145 <=> Dolichyl phosphate + G00146 (R05919, EC 2.4.1.-). Catalysed by GPI mannosyltransferase 1 subunit M: Pigm (109690082); GPI mannosyltransferase 1 subunit X: Pigx (109701126).
5. (GlcN)1 (Ino(acyl)-P)1 (Man)1 <=> (GlcN)1 (Ino(acyl)-P)1 (Man)2. G00146 + Dolichyl phosphate D-mannose <=> G13128 + Dolichyl phosphate (R12350, EC 2.4.1.-). Catalysed by GPI mannosyltransferase 2: Pigv (109698786).
6. (GlcN)1 (Ino(acyl)-P)1 (Man)2 <=> (GlcN)1 (Ino(acyl)-P)1 (Man)2 (EtN)1 (P)1. G13128 + Phosphatidylethanolamine <=> G00148 + 1,2-Diacyl-sn-glycerol (R12351, EC 2.7.-.-). Catalysed by GPI ethanolamine phosphate transferase 1: Pign (109681406).
7. (GlcN)1 (Ino(acyl)-P)1 (Man)2 (EtN)1 (P)1 <=> (GlcN)1 (Ino(acyl)-P)1 (Man)3 (EtN)1 (P)1. Dolichyl phosphate D-mannose + G00148 <=> Dolichyl phosphate + G00149 (R05922, EC 2.4.1.-). Catalysed by GPI mannosyltransferase 3: Pigb (109683696).
8. (GlcN)1 (Ino(acyl)-P)1 (Man)3 (EtN)1 (P)1 <=> (GlcN)1 (Ino(acyl)-P)1 (Man)3 (EtN)2 (P)2. Phosphatidylethanolamine + G00149 <=> 1,2-Diacyl-sn-glycerol + G13044 (R08107, EC 2.7.-.-). Catalysed by GPI ethanolamine phosphate transferase 2/3 subunit F: 109681169; GPI ethanolamine phosphate transferase 3 subunit O: Pigo (109685309).
9. (GlcN)1 (Ino(acyl)-P)1 (Man)3 (EtN)2 (P)2 <=> (GlcN)1 (Ino(acyl)-P)1 (Man)3 (EtN)3 (P)3. Phosphatidylethanolamine + G13044 <=> 1,2-Diacyl-sn-glycerol + G13152 (R12702, EC 2.7.-.-). Catalysed by GPI ethanolamine phosphate transferase 2/3 subunit F: 109681169; ethanolamine phosphate transferase 2 subunit G: Pigg (109692634).

## Gluconeogenesis, oxaloacetate => fructose-6P (module M00003, complete in this genome)
1. Oxaloacetate <=> Phosphoenolpyruvate. GTP + Oxaloacetate <=> GDP + Phosphoenolpyruvate + CO2 (R00431, EC 4.1.1.32). Catalysed by phosphoenolpyruvate carboxykinase (GTP): Pck1 (109676152), Pck2 (109686727). Alternatively: ITP + Oxaloacetate <=> IDP + Phosphoenolpyruvate + CO2 (R00726, EC 4.1.1.32). Catalysed by phosphoenolpyruvate carboxykinase (GTP): Pck1, Pck2.
2. Phosphoenolpyruvate <=> 2-Phospho-D-glycerate. Reaction R00658 (Eno1, Eno2, Eno3, Eno4), as in step 9 of module M00001.
